A KEGG organism pathway
Organism: Salmonella enterica subsp. enterica serovar Paratyphi A AKU12601 (Prokaryotes > Bacteria > Enterobacteria > Salmonella)
Projected from a reference pathway through KEGG orthologs, so not all of it need apply to this organism.

[Reaction sequence 1 (genes listed for only part of it)]
1) Sulfur-carrier protein => Adenylyl-[sulfur-carrier protein]. Sulfur-carrier protein + ATP <=> Adenylyl-[sulfur-carrier protein] + Diphosphate (R07459, EC 2.7.7.73). Catalysed by sulfur carrier protein ThiS adenylyltransferase: SSPA3714.
2) Adenylyl-[sulfur-carrier protein] => Thiocarboxy-[sulfur-carrier protein]. [Enzyme]-S-sulfanylcysteine + Adenylyl-[sulfur-carrier protein] + Reduced acceptor <=> AMP + Thiocarboxy-[sulfur-carrier protein] + [Enzyme]-cysteine + Acceptor (R07461, EC 2.8.1.4). Catalysed by tRNA uracil 4-sulfurtransferase: SSPA2140.
3) New starting compound: L-Tyrosine => Iminoglycine. L-Tyrosine + S-Adenosyl-L-methionine + Reduced acceptor <=> Iminoglycine + 4-Cresol + 5'-Deoxyadenosine + L-Methionine + Acceptor (R10246, EC 4.1.99.19). Catalysed by 2-iminoacetate synthase: SSPA3711.
4) 1-Deoxy-D-xylulose 5-phosphate + Iminoglycine + Thiocarboxy-[sulfur-carrier protein] => 2-[(2R,5Z)-2-Carboxy-4-methylthiazol-5(2H)-ylidene]ethyl phosphate. 1-Deoxy-D-xylulose 5-phosphate + Iminoglycine + Thiocarboxy-[sulfur-carrier protein] <=> 2-[(2R,5Z)-2-Carboxy-4-methylthiazol-5(2H)-ylidene]ethyl phosphate + Sulfur-carrier protein + 2 H2O (R10247, EC 2.8.1.10). Catalysed by thiazole synthase: SSPA3712.
5) 2-[(2R,5Z)-2-Carboxy-4-methylthiazol-5(2H)-ylidene]ethyl phosphate => 2-(2-Carboxy-4-methylthiazol-5-yl)ethyl phosphate. Reaction R09977. No gene is listed for this step.
6) New starting compound: Aminoimidazole ribotide => 4-Amino-2-methyl-5-(phosphooxymethyl)pyrimidine. Aminoimidazole ribotide + S-Adenosyl-L-methionine <=> 4-Amino-2-methyl-5-(phosphooxymethyl)pyrimidine + 5'-Deoxyadenosine + L-Methionine + Formate + CO (R03472, EC 4.1.99.17). Catalysed by phosphomethylpyrimidine synthase: SSPA3716.
7) 4-Amino-2-methyl-5-(phosphooxymethyl)pyrimidine => 4-Amino-5-hydroxymethyl-2-methylpyrimidine diphosphate. ATP + 4-Amino-2-methyl-5-(phosphooxymethyl)pyrimidine <=> ADP + 4-Amino-5-hydroxymethyl-2-methylpyrimidine diphosphate (R04509, EC 2.7.4.7). Catalysed by hydroxymethylpyrimidine/phosphomethylpyrimidine kinase: SSPA0665.
8) 4-Amino-5-hydroxymethyl-2-methylpyrimidine diphosphate + 2-(2-Carboxy-4-methylthiazol-5-yl)ethyl phosphate => Thiamin monophosphate. 4-Amino-5-hydroxymethyl-2-methylpyrimidine diphosphate + 2-(2-Carboxy-4-methylthiazol-5-yl)ethyl phosphate <=> Thiamin monophosphate + Diphosphate + CO2 (R10712, EC 2.5.1.3). Catalysed by thiamine-phosphate pyrophosphorylase: SSPA3715.
9) Thiamin monophosphate => Thiamin diphosphate. ATP + Thiamin monophosphate <=> ADP + Thiamin diphosphate (R00617, EC 2.7.4.16). Catalysed by thiamine-monophosphate kinase: SSPA2146.

[Reaction sequence 2]
1) 5-(2-Hydroxyethyl)-4-methylthiazole => 4-Methyl-5-(2-phosphooxyethyl)thiazole. ATP + 5-(2-Hydroxyethyl)-4-methylthiazole <=> ADP + 4-Methyl-5-(2-phosphooxyethyl)thiazole (R04448, EC 2.7.1.50). Catalysed by hydroxyethylthiazole kinase: SSPA0664.
2) New starting compound: 4-Amino-5-hydroxymethyl-2-methylpyrimidine => 4-Amino-2-methyl-5-(phosphooxymethyl)pyrimidine. ATP + 4-Amino-5-hydroxymethyl-2-methylpyrimidine <=> ADP + 4-Amino-2-methyl-5-(phosphooxymethyl)pyrimidine (R03471, EC 2.7.1.49). Catalysed by hydroxymethylpyrimidine/phosphomethylpyrimidine kinase: SSPA0665.
3) 4-Amino-2-methyl-5-(phosphooxymethyl)pyrimidine => 4-Amino-5-hydroxymethyl-2-methylpyrimidine diphosphate. Reaction R04509 (SSPA0665), as in step 7 of reaction sequence 1.
4) 4-Amino-5-hydroxymethyl-2-methylpyrimidine diphosphate + 4-Methyl-5-(2-phosphooxyethyl)thiazole => Thiamin monophosphate. 4-Amino-5-hydroxymethyl-2-methylpyrimidine diphosphate + 4-Methyl-5-(2-phosphooxyethyl)thiazole <=> Diphosphate + Thiamin monophosphate (R03223, EC 2.5.1.3). Catalysed by thiamine-phosphate pyrophosphorylase: SSPA3715.

[Further reactions]
* Thiamin monophosphate => Thiamine. Thiamin monophosphate + H2O <=> Thiamine + Orthophosphate (R02135, EC 3.1.3.100). Catalysed by ribosome biogenesis GTPase / thiamine phosphate phosphatase: SSPA3869.
* Thiamin diphosphate => Thiamin monophosphate. Thiamin diphosphate + H2O <=> Thiamin monophosphate + Orthophosphate (R00615, EC 3.6.1.-). Catalysed by ribosome biogenesis GTPase / thiamine phosphate phosphatase: SSPA3869.
* Thiamin diphosphate => Thiamin triphosphate. Thiamin diphosphate + ADP <=> Thiamin triphosphate + AMP (R11319, EC 2.7.4.3). Catalysed by adenylate kinase: SSPA2077.
* Thiamine => Thiamin monophosphate. ATP + Thiamine <=> ADP + Thiamin monophosphate (R02134, EC 2.7.1.89). Catalysed by thiamine kinase: SSPA1528.
* D-Glyceraldehyde 3-phosphate + Pyruvate => 1-Deoxy-D-xylulose 5-phosphate. Pyruvate + D-Glyceraldehyde 3-phosphate <=> 1-Deoxy-D-xylulose 5-phosphate + CO2 (R05636, EC 2.2.1.7). Catalysed by 1-deoxy-D-xylulose-5-phosphate synthase: SSPA2143.
* [Enzyme]-cysteine + L-Cysteine => [Enzyme]-S-sulfanylcysteine. [Enzyme]-cysteine + L-Cysteine <=> [Enzyme]-S-sulfanylcysteine + L-Alanine (R07460, EC 2.8.1.7). Catalysed by cysteine desulfurase: SSPA0305.

[Compounds on the reference map, across all species]
NAD+; Pyridoxal phosphate; Pyruvate; Glycine; Thiamin diphosphate; L-Tyrosine; L-Cysteine; D-Glyceraldehyde 3-phosphate; Thiamine; Thiamin monophosphate; 4-Amino-5-hydroxymethyl-2-methylpyrimidine; Thiamine acetic acid; Thiamin triphosphate; Aminoimidazole ribotide; 5-(2-Hydroxyethyl)-4-methylthiazole; 4-Methyl-5-(2-phosphooxyethyl)thiazole; 4-Amino-2-methyl-5-(phosphooxymethyl)pyrimidine; 4-Amino-5-hydroxymethyl-2-methylpyrimidine diphosphate; Thiamine aldehyde; 1-Deoxy-D-xylulose 5-phosphate; Iminoglycine; Sulfur-carrier protein; [Enzyme]-cysteine; [Enzyme]-S-sulfanylcysteine; Adenylyl-[sulfur-carrier protein]; Thiocarboxy-[sulfur-carrier protein]; N-Formyl-4-amino-5-aminomethyl-2-methylpyrimidine; 2-[(2R,5Z)-2-Carboxy-4-methylthiazol-5(2H)-ylidene]ethyl phosphate; 2-(2-Carboxy-4-methylthiazol-5-yl)ethyl phosphate; 4-Amino-5-aminomethyl-2-methylpyrimidine; ADP-5-ethyl-4-methylthiazole-2-carboxylate

The pathway described above: Thiamine metabolism - Salmonella enterica subsp. enterica serovar Paratyphi A AKU12601
KEGG pathway sek00730
Class: Metabolism > Metabolism of cofactors and vitamins

[Modules complete in this genome]
* Thiamine biosynthesis, prokaryotes, AIR (+ DXP/tyrosine) => TMP/TPP (M00127)
* Thiamine salvage pathway, HMP/HET => TMP (M00899)

[Related pathways]
* Glycolysis / Gluconeogenesis; Purine metabolism; Glycine, serine and threonine metabolism; Cysteine and methionine metabolism; Phenylalanine, tyrosine and tryptophan biosynthesis; Vitamin B6 metabolism
